One subsystem of Path2Models BMID000000140761, a genome-scale metabolic model of Prochlorococcus marinus (strain MIT 9303): 6 reactions and 10 genes.
The model assigns no subsystems; reactions are grouped by the KEGG pathway of their KEGG reaction, so a group may be only a fragment of its pathway. Arrows are two-way because the pipeline did not curate directions.

reaction | equation | compartment | EC | gene rule | PMID
ATP:D-glucose 6-phosphotransferase | H(+) + beta-D-glucose 6-phosphate(2-) + ADP <=> ATP + D-glucopyranose | intracellular | 2.7.1.1, 2.7.1.2 | P9303_18441 or P9303_18591 | -
1D-myo-Inositol 3-phosphate phosphohydrolase | H2O + 1D-myo-inositol 3-phosphate(2-) <=> myo-inositol + phosphate | intracellular | 3.1.3.25 | P9303_02241 or P9303_15221 | -
dTDP-6-deoxy-L-talose:NADP+ 4-oxidoreductase | H(+) + dTDP-4-dehydro-6-deoxy-L-mannose(2-) + NADPH <=> NADP(+) + dTDP-6-deoxy-beta-L-mannose | intracellular | 1.1.1.133, 1.1.1.134 | P9303_00961 or P9303_23371 | -
dTDP-4-dehydro-6-deoxy-D-glucose 3,5-epimerase | dTDP-4-dehydro-6-deoxy-L-mannose(2-) <=> dTDP-4-dehydro-6-deoxy-alpha-D-glucose | intracellular | 5.1.3.13 | P9303_00941 | -
dTDPglucose 4,6-hydro-lyase | H2O + dTDP-4-dehydro-6-deoxy-alpha-D-glucose <=> dTDP-alpha-D-glucose | intracellular | 4.2.1.46 | P9303_01181 or P9303_26091 | -
alpha-D-Glucose 1-phosphate 1,6-phosphomutase | beta-D-glucose 6-phosphate(2-) <=> alpha-D-glucose 1-phosphate(2-) | intracellular | 5.4.2.2, 5.4.2.5 | P9303_02691 | -

Subsystem: Streptomycin biosynthesis